blankName (saracardoso/Metabolic_Models): Transport reactions (part 6 of 22)
Organism: Homo sapiens
4034 reactions and 586 genes.

753. MAR05759
   asparagine [extracellular] + Na+ [extracellular] + tyrosine [cytosol] -> asparagine [cytosol] + Na+ [cytosol] + tyrosine [extracellular]
   Genes: SLC7A6
   Evidence: PMID 14770309, 14770310
   MetaNetX MNXR105763

754. MAR05672
   asparagine [cytosol] + Na+ [extracellular] + tryptophan [extracellular] -> asparagine [extracellular] + Na+ [cytosol] + tryptophan [cytosol]
   Genes: SLC7A6 or SLC7A5
   Evidence: PMID 14770309, 14770310
   MetaNetX MNXR105684

755. MAR05760
   asparagine [extracellular] + cysteine [cytosol] + Na+ [extracellular] -> asparagine [cytosol] + cysteine [extracellular] + Na+ [cytosol]
   Genes: SLC7A6 or SLC1A5
   Evidence: PMID 14770309, 14770310
   MetaNetX MNXR96054

756. MAR05687
   asparagine [cytosol] + Na+ [extracellular] + phenylalanine [extracellular] -> asparagine [extracellular] + Na+ [cytosol] + phenylalanine [cytosol]
   Genes: SLC7A6
   Evidence: PMID 14770309, 14770310
   MetaNetX MNXR105699

757. MAR05761
   asparagine [extracellular] + leucine [cytosol] + Na+ [extracellular] -> asparagine [cytosol] + leucine [extracellular] + Na+ [cytosol]
   Genes: SLC7A6
   Evidence: PMID 14770309, 14770310
   MetaNetX MNXR105764

758. MAR05702
   asparagine [cytosol] + Na+ [extracellular] + tyrosine [extracellular] -> asparagine [extracellular] + Na+ [cytosol] + tyrosine [cytosol]
   Genes: SLC7A6
   Evidence: PMID 14770309, 14770310
   MetaNetX MNXR105714

759. MAR05762
   asparagine [extracellular] + Na+ [extracellular] + proline [cytosol] -> asparagine [cytosol] + Na+ [cytosol] + proline [extracellular]
   Genes: SLC7A6
   Evidence: PMID 14770309, 14770310
   MetaNetX MNXR105765

760. MAR05717
   asparagine [cytosol] + cysteine [extracellular] + Na+ [extracellular] -> asparagine [extracellular] + cysteine [cytosol] + Na+ [cytosol]
   Genes: SLC7A6 or SLC1A5 or SLC1A4
   Evidence: PMID 14770309, 14770310
   MetaNetX MNXR96989

761. MAR05763
   asparagine [extracellular] + Na+ [extracellular] + valine [cytosol] -> asparagine [cytosol] + Na+ [cytosol] + valine [extracellular]
   Genes: SLC7A6
   Evidence: PMID 14770309, 14770310
   MetaNetX MNXR105766

762. MAR05732
   asparagine [cytosol] + leucine [extracellular] + Na+ [extracellular] -> asparagine [extracellular] + leucine [cytosol] + Na+ [cytosol]
   Genes: SLC7A6
   Evidence: PMID 14770309, 14770310
   MetaNetX MNXR105739

763. MAR05764
   asparagine [extracellular] + Na+ [extracellular] + threonine [cytosol] -> asparagine [cytosol] + Na+ [cytosol] + threonine [extracellular]
   Genes: SLC7A6 or SLC1A5
   Evidence: PMID 14770309, 14770310
   MetaNetX MNXR96062

764. MAR05747
   asparagine [cytosol] + Na+ [extracellular] + proline [extracellular] -> asparagine [extracellular] + Na+ [cytosol] + proline [cytosol]
   Genes: SLC7A6
   Evidence: PMID 14770309, 14770310
   MetaNetX MNXR105754

765. MAR05765
   asparagine [extracellular] + homoserine [cytosol] + Na+ [extracellular] -> asparagine [cytosol] + homoserine [extracellular] + Na+ [cytosol]
   Genes: SLC7A6
   Evidence: PMID 14770309, 14770310
   MetaNetX MNXR105767

766. MAR05778
   asparagine [cytosol] + Na+ [extracellular] + valine [extracellular] -> asparagine [extracellular] + Na+ [cytosol] + valine [cytosol]
   Genes: SLC7A6
   Evidence: PMID 14770309, 14770310
   MetaNetX MNXR105780

767. MAR05766
   asparagine [extracellular] + isoleucine [cytosol] + Na+ [extracellular] -> asparagine [cytosol] + isoleucine [extracellular] + Na+ [cytosol]
   Genes: SLC7A6
   Evidence: PMID 14770309, 14770310
   MetaNetX MNXR105768

768. MAR05793
   asparagine [cytosol] + Na+ [extracellular] + threonine [extracellular] -> asparagine [extracellular] + Na+ [cytosol] + threonine [cytosol]
   Genes: SLC7A6 or SLC1A5
   Evidence: PMID 14770309, 14770310
   MetaNetX MNXR104836

769. MAR05882
   asparagine [extracellular] + lysine [cytosol] + Na+ [extracellular] -> asparagine [cytosol] + lysine [extracellular] + Na+ [cytosol]
   Genes: SLC7A6
   Evidence: PMID 14770309, 14770310
   MetaNetX MNXR105878

770. MAR05808
   asparagine [cytosol] + homoserine [extracellular] + Na+ [extracellular] -> asparagine [extracellular] + homoserine [cytosol] + Na+ [cytosol]
   Genes: SLC7A6
   Evidence: PMID 14770309, 14770310
   MetaNetX MNXR105805

771. MAR05884
   asparagine [extracellular] + Na+ [extracellular] + ornithine [cytosol] -> asparagine [cytosol] + Na+ [cytosol] + ornithine [extracellular]
   Genes: SLC7A6
   Evidence: PMID 14770309, 14770310
   MetaNetX MNXR105880

772. MAR05823
   asparagine [cytosol] + isoleucine [extracellular] + Na+ [extracellular] -> asparagine [extracellular] + isoleucine [cytosol] + Na+ [cytosol]
   Genes: SLC7A6
   Evidence: PMID 14770309, 14770310
   MetaNetX MNXR105820

773. MAR05885
   asparagine [extracellular] + histidine [cytosol] + Na+ [extracellular] -> asparagine [cytosol] + histidine [extracellular] + Na+ [cytosol]
   Genes: SLC7A6
   Evidence: PMID 14770309, 14770310
   MetaNetX MNXR105881

774. MAR05918
   asparagine [cytosol] + lysine [extracellular] -> asparagine [extracellular] + lysine [cytosol]
   Genes: SLC7A9 and SLC7A6 and SLC3A1
   Evidence: PMID 14770309, 14770310
   MetaNetX MNXR105914 Closed in the default model.

775. MAR05886
   asparagine [extracellular] + citrulline [cytosol] + Na+ [extracellular] -> asparagine [cytosol] + citrulline [extracellular] + Na+ [cytosol]
   Genes: SLC7A6
   Evidence: PMID 14770309, 14770310
   MetaNetX MNXR105882

776. MAR05950
   asparagine [cytosol] + ornithine [extracellular] -> asparagine [extracellular] + ornithine [cytosol]
   Genes: SLC7A9 and SLC7A6 and SLC3A1
   Evidence: PMID 14770309, 14770310
   MetaNetX MNXR105944 Closed in the default model.

777. MAR06382
   asparagine [extracellular] + H+ [cytosol] + Na+ [extracellular] -> asparagine [cytosol] + H+ [extracellular] + Na+ [cytosol]
   Genes: SLC38A5 or SLC38A1 or SLC38A2 or SLC38A4 or SLC6A14
   Evidence: PMID 12845534
   MetaNetX MNXR96057 Closed in the default model.

778. MAR05966
   asparagine [cytosol] + histidine [extracellular] -> asparagine [extracellular] + histidine [cytosol]
   Genes: SLC7A9 and SLC7A6 and SLC3A1
   Evidence: PMID 14770309, 14770310
   MetaNetX MNXR105960 Closed in the default model.

779. Transport of L-Asparagine by Atb0 Transporter (MAR06865)
   asparagine [extracellular] + chloride [extracellular] + 2 Na+ [extracellular] -> asparagine [cytosol] + chloride [cytosol] + 2 Na+ [cytosol]
   Genes: SLC6A14
   Evidence: PMID 18195088
   MetaNetX MNXR96053

780. MAR05982
   asparagine [cytosol] + citrulline [extracellular] -> asparagine [extracellular] + citrulline [cytosol]
   Genes: SLC7A9 and SLC7A6 and SLC3A1
   Evidence: PMID 14770309, 14770310
   MetaNetX MNXR105976 Closed in the default model.

781. Asparagine Transport by B0At3 (MAR09872)
   asparagine [extracellular] + chloride [extracellular] + Na+ [extracellular] -> asparagine [cytosol] + chloride [cytosol] + Na+ [cytosol]
   Genes: CLTRN and SLC6A18 Closed in the default model.

782. MAR05096
   asparagine [cytosol] -> asparagine [mitochondria]
   Evidence: PMID 11452978
   MetaNetX MNXR96069 Closed in the default model.

783. MAR04849
   citrulline [cytosol] -> citrulline [extracellular]
   Genes: SLC7A2
   Evidence: PMID 14770310, 11004451, 15465786, 16082501, 17466261, 7718542, 10049700, 10072483, 10391915, 10574970, 11311135, 11389679, 11557028, 11564694, 11742812, 11827462, 12117417, 12824232, 14574404, 7690540, 9751058, 9759917, 12883891, 16288981, 1904693, 4424190, 6432599, 9868191
   MetaNetX MNXR96735 Closed in the default model.

784. MAR04995
   citrulline [extracellular] + H+ [extracellular] + ornithine [cytosol] -> citrulline [cytosol] + H+ [cytosol] + ornithine [extracellular]
   Evidence: PMID 14770309, 14770310
   MetaNetX MNXR105405 Closed in the default model.

785. MAR05581
   citrulline [cytosol] + lysine [extracellular] <-> citrulline [extracellular] + lysine [cytosol]
   Genes: SLC7A6 or SLC7A5
   Evidence: PMID 14770309, 14770310
   MetaNetX MNXR105609

786. MAR05586
   citrulline [cytosol] + histidine [extracellular] <-> citrulline [extracellular] + histidine [cytosol]
   Genes: SLC7A6 or SLC7A5
   Evidence: PMID 14770309, 14770310
   MetaNetX MNXR105613

787. MAR05971
   citrulline [extracellular] + glycine [cytosol] -> citrulline [cytosol] + glycine [extracellular]
   Genes: SLC7A9 and SLC7A6 and SLC3A1
   Evidence: PMID 14770309, 14770310
   MetaNetX MNXR105965 Closed in the default model.

788. MAR05831
   citrulline [cytosol] + glycine [extracellular] + Na+ [extracellular] -> citrulline [extracellular] + glycine [cytosol] + Na+ [cytosol]
   Genes: SLC7A6
   Evidence: PMID 14770309, 14770310
   MetaNetX MNXR105828

789. MAR05973
   citrulline [extracellular] + glutamine [cytosol] -> citrulline [cytosol] + glutamine [extracellular]
   Genes: SLC7A9 and SLC7A6 and SLC3A1
   Evidence: PMID 14770309, 14770310
   MetaNetX MNXR105967 Closed in the default model.

790. MAR05841
   citrulline [cytosol] + glutamine [extracellular] + Na+ [extracellular] -> citrulline [extracellular] + glutamine [cytosol] + Na+ [cytosol]
   Genes: SLC7A6
   Evidence: PMID 14770309, 14770310
   MetaNetX MNXR105838

791. MAR05974
   citrulline [extracellular] + serine [cytosol] -> citrulline [cytosol] + serine [extracellular]
   Genes: SLC7A9 and SLC7A6 and SLC3A1
   Evidence: PMID 14770309, 14770310
   MetaNetX MNXR105968 Closed in the default model.

792. MAR05846
   citrulline [cytosol] + Na+ [extracellular] + serine [extracellular] -> citrulline [extracellular] + Na+ [cytosol] + serine [cytosol]
   Genes: SLC7A6
   Evidence: PMID 14770309, 14770310
   MetaNetX MNXR105842

793. MAR05975
   citrulline [extracellular] + methionine [cytosol] -> citrulline [cytosol] + methionine [extracellular]
   Genes: SLC7A9 and SLC7A6 and SLC3A1
   Evidence: PMID 14770309, 14770310
   MetaNetX MNXR105969 Closed in the default model.

794. MAR05851
   citrulline [cytosol] + methionine [extracellular] + Na+ [extracellular] -> citrulline [extracellular] + methionine [cytosol] + Na+ [cytosol]
   Genes: SLC7A6
   Evidence: PMID 14770309, 14770310
   MetaNetX MNXR105847

795. MAR05976
   citrulline [extracellular] + tryptophan [cytosol] -> citrulline [cytosol] + tryptophan [extracellular]
   Genes: SLC7A9 and SLC7A6 and SLC3A1
   Evidence: PMID 14770309, 14770310
   MetaNetX MNXR105970 Closed in the default model.

796. MAR05856
   citrulline [cytosol] + Na+ [extracellular] + tryptophan [extracellular] -> citrulline [extracellular] + Na+ [cytosol] + tryptophan [cytosol]
   Genes: SLC7A6
   Evidence: PMID 14770309, 14770310
   MetaNetX MNXR105852

797. MAR05977
   citrulline [extracellular] + phenylalanine [cytosol] -> citrulline [cytosol] + phenylalanine [extracellular]
   Genes: SLC7A9 and SLC7A6 and SLC3A1
   Evidence: PMID 14770309, 14770310
   MetaNetX MNXR105971 Closed in the default model.

798. MAR05861
   citrulline [cytosol] + Na+ [extracellular] + phenylalanine [extracellular] -> citrulline [extracellular] + Na+ [cytosol] + phenylalanine [cytosol]
   Genes: SLC7A6
   Evidence: PMID 14770309, 14770310
   MetaNetX MNXR105857

799. MAR05978
   citrulline [extracellular] + tyrosine [cytosol] -> citrulline [cytosol] + tyrosine [extracellular]
   Genes: SLC7A9 and SLC7A6 and SLC3A1
   Evidence: PMID 14770309, 14770310
   MetaNetX MNXR105972 Closed in the default model.

800. MAR05866
   citrulline [cytosol] + Na+ [extracellular] + tyrosine [extracellular] -> citrulline [extracellular] + Na+ [cytosol] + tyrosine [cytosol]
   Genes: SLC7A6
   Evidence: PMID 14770309, 14770310
   MetaNetX MNXR105862

801. MAR05979
   citrulline [extracellular] + cysteine [cytosol] -> citrulline [cytosol] + cysteine [extracellular]
   Genes: SLC7A9 and SLC7A6 and SLC3A1
   Evidence: PMID 14770309, 14770310
   MetaNetX MNXR105973 Closed in the default model.

802. MAR05871
   citrulline [cytosol] + cysteine [extracellular] + Na+ [extracellular] -> citrulline [extracellular] + cysteine [cytosol] + Na+ [cytosol]
   Genes: SLC7A6
   Evidence: PMID 14770309, 14770310
   MetaNetX MNXR105867

803. MAR05980
   citrulline [extracellular] + leucine [cytosol] -> citrulline [cytosol] + leucine [extracellular]
   Genes: SLC7A9 and SLC7A6 and SLC3A1
   Evidence: PMID 14770309, 14770310
   MetaNetX MNXR105974 Closed in the default model.

804. MAR05876
   citrulline [cytosol] + leucine [extracellular] + Na+ [extracellular] -> citrulline [extracellular] + leucine [cytosol] + Na+ [cytosol]
   Genes: SLC7A6
   Evidence: PMID 14770309, 14770310
   MetaNetX MNXR105872

805. MAR05981
   citrulline [extracellular] + proline [cytosol] -> citrulline [cytosol] + proline [extracellular]
   Genes: SLC7A9 and SLC7A6 and SLC3A1
   Evidence: PMID 14770309, 14770310
   MetaNetX MNXR105975 Closed in the default model.

806. MAR05881
   citrulline [cytosol] + Na+ [extracellular] + proline [extracellular] -> citrulline [extracellular] + Na+ [cytosol] + proline [cytosol]
   Genes: SLC7A6
   Evidence: PMID 14770309, 14770310
   MetaNetX MNXR105877

807. MAR05983
   citrulline [extracellular] + valine [cytosol] -> citrulline [cytosol] + valine [extracellular]
   Genes: SLC7A9 and SLC7A6 and SLC3A1
   Evidence: PMID 14770309, 14770310
   MetaNetX MNXR105977 Closed in the default model.

808. MAR05891
   citrulline [cytosol] + Na+ [extracellular] + valine [extracellular] -> citrulline [extracellular] + Na+ [cytosol] + valine [cytosol]
   Genes: SLC7A6
   Evidence: PMID 14770309, 14770310
   MetaNetX MNXR105887

809. MAR05984
   citrulline [extracellular] + threonine [cytosol] -> citrulline [cytosol] + threonine [extracellular]
   Genes: SLC7A9 and SLC7A6 and SLC3A1
   Evidence: PMID 14770309, 14770310
   MetaNetX MNXR105978 Closed in the default model.

810. MAR05896
   citrulline [cytosol] + Na+ [extracellular] + threonine [extracellular] -> citrulline [extracellular] + Na+ [cytosol] + threonine [cytosol]
   Genes: SLC7A6
   Evidence: PMID 14770309, 14770310
   MetaNetX MNXR105892

811. MAR05985
   citrulline [extracellular] + homoserine [cytosol] -> citrulline [cytosol] + homoserine [extracellular]
   Genes: SLC7A9 and SLC7A6 and SLC3A1
   Evidence: PMID 14770309, 14770310
   MetaNetX MNXR105979 Closed in the default model.

812. MAR05901
   citrulline [cytosol] + homoserine [extracellular] + Na+ [extracellular] -> citrulline [extracellular] + homoserine [cytosol] + Na+ [cytosol]
   Genes: SLC7A6
   Evidence: PMID 14770309, 14770310
   MetaNetX MNXR105897

813. MAR05986
   citrulline [extracellular] + isoleucine [cytosol] -> citrulline [cytosol] + isoleucine [extracellular]
   Genes: SLC7A9 and SLC7A6 and SLC3A1
   Evidence: PMID 14770309, 14770310
   MetaNetX MNXR105980 Closed in the default model.

814. MAR05906
   citrulline [cytosol] + isoleucine [extracellular] + Na+ [extracellular] -> citrulline [extracellular] + isoleucine [cytosol] + Na+ [cytosol]
   Genes: SLC7A6
   Evidence: PMID 14770309, 14770310
   MetaNetX MNXR105902

815. MAR05092
   isoleucine [cytosol] -> isoleucine [extracellular]
   Genes: (SLC7A8 and SLC3A2) or SLC7A2 or SLC7A5 or SLC36A1 or SLC7A1 or SLC43A1 or SLC7A7 or SLC7A3 or SLC43A2
   Evidence: PMID 12930836, 16288981, 911815, 10049700, 10574970, 11389679, 11557028, 11564694, 12824232, 14574404
   MetaNetX MNXR100824 Closed in the default model.

816. MAR05316
   isoleucine [extracellular] + Na+ [extracellular] -> isoleucine [cytosol] + Na+ [cytosol]
   Genes: SLC6A15 or SLC6A19 or SLC6A14
   Evidence: PMID 12930836, 17322374
   MetaNetX MNXR100823

817. MAR05472
   glycine [cytosol] + isoleucine [extracellular] <-> glycine [extracellular] + isoleucine [cytosol]
   Genes: SLC7A5
   Evidence: PMID 14770309, 14770310
   MetaNetX MNXR105515

818. MAR05320
   glycine [extracellular] + Na+ [extracellular] -> glycine [cytosol] + Na+ [cytosol]
   Genes: SLC38A1 or SLC38A2 or SLC38A4 or SLC6A19 or SLC6A14
   Evidence: PMID 12845534, 10823827, 11452978, 15632147
   MetaNetX MNXR100351 Closed in the default model.

819. MAR05460
   glycine [cytosol] + serine [extracellular] <-> glycine [extracellular] + serine [cytosol]
   Genes: SLC7A5 or SLC7A10 or SLC3A2
   Evidence: PMID 14770309, 14770310
   MetaNetX MNXR104342

820. MAR05462
   glycine [cytosol] + tryptophan [extracellular] <-> glycine [extracellular] + tryptophan [cytosol]
   Genes: SLC7A5
   Evidence: PMID 14770309, 14770310
   MetaNetX MNXR105507

821. MAR05463
   glycine [cytosol] + phenylalanine [extracellular] <-> glycine [extracellular] + phenylalanine [cytosol]
   Genes: SLC7A5
   Evidence: PMID 14770309, 14770310
   MetaNetX MNXR105508

822. MAR05464
   glycine [cytosol] + tyrosine [extracellular] <-> glycine [extracellular] + tyrosine [cytosol]
   Genes: SLC7A5
   Evidence: PMID 14770309, 14770310
   MetaNetX MNXR105509

823. MAR05466
   glycine [cytosol] + leucine [extracellular] <-> glycine [extracellular] + leucine [cytosol]
   Genes: SLC7A5
   Evidence: PMID 14770309, 14770310
   MetaNetX MNXR105510

824. MAR05467
   glycine [cytosol] + proline [extracellular] <-> glycine [extracellular] + proline [cytosol]
   Genes: SLC7A5
   Evidence: PMID 14770309, 14770310
   MetaNetX MNXR105511

825. MAR05469
   glycine [cytosol] + valine [extracellular] <-> glycine [extracellular] + valine [cytosol]
   Genes: SLC7A5
   Evidence: PMID 14770309, 14770310
   MetaNetX MNXR105513

826. MAR05470
   glycine [cytosol] + threonine [extracellular] <-> glycine [extracellular] + threonine [cytosol]
   Genes: SLC7A5 or SLC7A10 or SLC3A2
   Evidence: PMID 14770309, 14770310
   MetaNetX MNXR104841

827. MAR05471
   glycine [cytosol] + homoserine [extracellular] <-> glycine [extracellular] + homoserine [cytosol]
   Genes: SLC7A5
   Evidence: PMID 14770309, 14770310
   MetaNetX MNXR105514

828. MAR05588
   glutamine [cytosol] + glycine [extracellular] + Na+ [extracellular] -> glutamine [extracellular] + glycine [cytosol] + Na+ [cytosol]
   Genes: SLC7A6 or SLC7A5
   Evidence: PMID 14770309, 14770310
   MetaNetX MNXR105615

829. MAR05493
   glutamine [cytosol] + leucine [extracellular] <-> glutamine [extracellular] + leucine [cytosol]
   Genes: SLC7A5
   Evidence: PMID 14770309, 14770310
   MetaNetX MNXR105533

830. MAR05494
   glutamine [cytosol] + proline [extracellular] <-> glutamine [extracellular] + proline [cytosol]
   Genes: SLC7A5
   Evidence: PMID 14770309, 14770310
   MetaNetX MNXR105534

831. MAR05496
   glutamine [cytosol] + valine [extracellular] <-> glutamine [extracellular] + valine [cytosol]
   Genes: SLC7A5
   Evidence: PMID 14770309, 14770310
   MetaNetX MNXR105536

832. MAR05497
   glutamine [cytosol] + threonine [extracellular] <-> glutamine [extracellular] + threonine [cytosol]
   Genes: SLC7A5 or SLC7A10 or SLC3A2
   Evidence: PMID 14770309, 14770310
   MetaNetX MNXR104840

833. MAR05498
   glutamine [cytosol] + homoserine [extracellular] <-> glutamine [extracellular] + homoserine [cytosol]
   Genes: SLC7A5
   Evidence: PMID 14770309, 14770310
   MetaNetX MNXR105537

834. MAR05499
   glutamine [cytosol] + isoleucine [extracellular] <-> glutamine [extracellular] + isoleucine [cytosol]
   Genes: SLC7A5
   Evidence: PMID 14770309, 14770310
   MetaNetX MNXR105538

835. MAR05617
   glutamine [extracellular] + glycine [cytosol] + Na+ [extracellular] -> glutamine [cytosol] + glycine [extracellular] + Na+ [cytosol]
   Genes: SLC7A6 or SLC7A5
   Evidence: PMID 14770309, 14770310
   MetaNetX MNXR105639

836. MAR05634
   glutamine [cytosol] + Na+ [extracellular] + serine [extracellular] -> glutamine [extracellular] + Na+ [cytosol] + serine [cytosol]
   Genes: SLC7A6 or SLC1A5
   Evidence: PMID 14770309, 14770310
   MetaNetX MNXR104340

837. MAR05619
   glutamine [extracellular] + Na+ [extracellular] + serine [cytosol] -> glutamine [cytosol] + Na+ [cytosol] + serine [extracellular]
   Genes: SLC7A6 or SLC1A5
   Evidence: PMID 14770309, 14770310
   MetaNetX MNXR100251

838. MAR05649
   glutamine [cytosol] + methionine [extracellular] + Na+ [extracellular] -> glutamine [extracellular] + methionine [cytosol] + Na+ [cytosol]
   Genes: SLC7A6 or SLC7A5
   Evidence: PMID 14770309, 14770310
   MetaNetX MNXR105661

839. MAR05620
   glutamine [extracellular] + methionine [cytosol] + Na+ [extracellular] -> glutamine [cytosol] + methionine [extracellular] + Na+ [cytosol]
   Genes: SLC7A6 or SLC7A5
   Evidence: PMID 14770309, 14770310
   MetaNetX MNXR105640

840. MAR05664
   glutamine [cytosol] + Na+ [extracellular] + tryptophan [extracellular] -> glutamine [extracellular] + Na+ [cytosol] + tryptophan [cytosol]
   Genes: SLC7A6 or SLC7A5
   Evidence: PMID 14770309, 14770310
   MetaNetX MNXR105676

841. MAR05621
   glutamine [extracellular] + Na+ [extracellular] + tryptophan [cytosol] -> glutamine [cytosol] + Na+ [cytosol] + tryptophan [extracellular]
   Genes: SLC7A6 or SLC7A5
   Evidence: PMID 14770309, 14770310
   MetaNetX MNXR105641

842. MAR05679
   glutamine [cytosol] + Na+ [extracellular] + phenylalanine [extracellular] -> glutamine [extracellular] + Na+ [cytosol] + phenylalanine [cytosol]
   Genes: SLC7A6
   Evidence: PMID 14770309, 14770310
   MetaNetX MNXR105691

843. MAR05622
   glutamine [extracellular] + Na+ [extracellular] + phenylalanine [cytosol] -> glutamine [cytosol] + Na+ [cytosol] + phenylalanine [extracellular]
   Genes: SLC7A6 or SLC7A5
   Evidence: PMID 14770309, 14770310
   MetaNetX MNXR105642

844. MAR05694
   glutamine [cytosol] + Na+ [extracellular] + tyrosine [extracellular] -> glutamine [extracellular] + Na+ [cytosol] + tyrosine [cytosol]
   Genes: SLC7A6
   Evidence: PMID 14770309, 14770310
   MetaNetX MNXR105706

845. MAR05623
   glutamine [extracellular] + Na+ [extracellular] + tyrosine [cytosol] -> glutamine [cytosol] + Na+ [cytosol] + tyrosine [extracellular]
   Genes: SLC7A6 or SLC7A5
   Evidence: PMID 14770309, 14770310
   MetaNetX MNXR105643

846. MAR05709
   cysteine [extracellular] + glutamine [cytosol] + Na+ [extracellular] -> cysteine [cytosol] + glutamine [extracellular] + Na+ [cytosol]
   Genes: SLC7A6 or SLC1A5 or SLC1A4
   Evidence: PMID 14770309, 14770310
   MetaNetX MNXR96998

847. MAR05553
   cysteine [cytosol] + valine [extracellular] <-> cysteine [extracellular] + valine [cytosol]
   Genes: SLC7A5
   Evidence: PMID 14770309, 14770310
   MetaNetX MNXR105584

848. MAR05554
   cysteine [cytosol] + threonine [extracellular] <-> cysteine [extracellular] + threonine [cytosol]
   Genes: SLC7A5
   Evidence: PMID 14770309, 14770310
   MetaNetX MNXR105585

849. MAR05555
   cysteine [cytosol] + homoserine [extracellular] <-> cysteine [extracellular] + homoserine [cytosol]
   Genes: SLC7A5
   Evidence: PMID 14770309, 14770310
   MetaNetX MNXR105586

850. MAR05556
   cysteine [cytosol] + isoleucine [extracellular] <-> cysteine [extracellular] + isoleucine [cytosol]
   Genes: SLC7A5
   Evidence: PMID 14770309, 14770310
   MetaNetX MNXR105587

851. MAR05707
   cysteine [extracellular] + glycine [cytosol] + Na+ [extracellular] -> cysteine [cytosol] + glycine [extracellular] + Na+ [cytosol]
   Genes: SLC7A6
   Evidence: PMID 14770309, 14770310
   MetaNetX MNXR105719

852. MAR05594
   cysteine [cytosol] + glycine [extracellular] + Na+ [extracellular] -> cysteine [extracellular] + glycine [cytosol] + Na+ [cytosol]
   Genes: SLC7A6 or SLC7A5
   Evidence: PMID 14770309, 14770310
   MetaNetX MNXR105621

853. MAR05710
   cysteine [extracellular] + Na+ [extracellular] + serine [cytosol] -> cysteine [cytosol] + Na+ [cytosol] + serine [extracellular]
   Genes: SLC7A6 or SLC1A5 or SLC1A4
   Evidence: PMID 14770309, 14770310
   MetaNetX MNXR97009

854. MAR05624
   cysteine [cytosol] + glutamine [extracellular] + Na+ [extracellular] -> cysteine [extracellular] + glutamine [cytosol] + Na+ [cytosol]
   Genes: SLC7A6 or SLC1A5
   Evidence: PMID 14770309, 14770310
   MetaNetX MNXR100249

855. MAR05711
   cysteine [extracellular] + methionine [cytosol] + Na+ [extracellular] -> cysteine [cytosol] + methionine [extracellular] + Na+ [cytosol]
   Genes: SLC7A6
   Evidence: PMID 14770309, 14770310
   MetaNetX MNXR105720

856. MAR05639
   cysteine [cytosol] + Na+ [extracellular] + serine [extracellular] -> cysteine [extracellular] + Na+ [cytosol] + serine [cytosol]
   Genes: SLC7A6 or SLC1A5 or SLC1A4
   Evidence: PMID 14770309, 14770310
   MetaNetX MNXR104334

857. MAR05712
   cysteine [extracellular] + Na+ [extracellular] + tryptophan [cytosol] -> cysteine [cytosol] + Na+ [cytosol] + tryptophan [extracellular]
   Genes: SLC7A6
   Evidence: PMID 14770309, 14770310
   MetaNetX MNXR105721

858. MAR05654
   cysteine [cytosol] + methionine [extracellular] + Na+ [extracellular] -> cysteine [extracellular] + methionine [cytosol] + Na+ [cytosol]
   Genes: SLC7A6 or SLC7A5
   Evidence: PMID 14770309, 14770310
   MetaNetX MNXR105666

859. MAR05713
   cysteine [extracellular] + Na+ [extracellular] + phenylalanine [cytosol] -> cysteine [cytosol] + Na+ [cytosol] + phenylalanine [extracellular]
   Genes: SLC7A6
   Evidence: PMID 14770309, 14770310
   MetaNetX MNXR105722

860. MAR05669
   cysteine [cytosol] + Na+ [extracellular] + tryptophan [extracellular] -> cysteine [extracellular] + Na+ [cytosol] + tryptophan [cytosol]
   Genes: SLC7A6 or SLC7A5
   Evidence: PMID 14770309, 14770310
   MetaNetX MNXR105681

861. MAR05714
   cysteine [extracellular] + Na+ [extracellular] + tyrosine [cytosol] -> cysteine [cytosol] + Na+ [cytosol] + tyrosine [extracellular]
   Genes: SLC7A6
   Evidence: PMID 14770309, 14770310
   MetaNetX MNXR105723

862. MAR05684
   cysteine [cytosol] + Na+ [extracellular] + phenylalanine [extracellular] -> cysteine [extracellular] + Na+ [cytosol] + phenylalanine [cytosol]
   Genes: SLC7A6
   Evidence: PMID 14770309, 14770310
   MetaNetX MNXR105696

863. MAR05715
   cysteine [extracellular] + leucine [cytosol] + Na+ [extracellular] -> cysteine [cytosol] + leucine [extracellular] + Na+ [cytosol]
   Genes: SLC7A6
   Evidence: PMID 14770309, 14770310
   MetaNetX MNXR105724

864. MAR05699
   cysteine [cytosol] + Na+ [extracellular] + tyrosine [extracellular] -> cysteine [extracellular] + Na+ [cytosol] + tyrosine [cytosol]
   Genes: SLC7A6
   Evidence: PMID 14770309, 14770310
   MetaNetX MNXR105711

865. MAR05716
   cysteine [extracellular] + Na+ [extracellular] + proline [cytosol] -> cysteine [cytosol] + Na+ [cytosol] + proline [extracellular]
   Genes: SLC7A6
   Evidence: PMID 14770309, 14770310
   MetaNetX MNXR105725

866. MAR05730
   cysteine [cytosol] + leucine [extracellular] + Na+ [extracellular] -> cysteine [extracellular] + leucine [cytosol] + Na+ [cytosol]
   Genes: SLC7A6
   Evidence: PMID 14770309, 14770310
   MetaNetX MNXR105737

867. MAR05718
   cysteine [extracellular] + Na+ [extracellular] + valine [cytosol] -> cysteine [cytosol] + Na+ [cytosol] + valine [extracellular]
   Genes: SLC7A6
   Evidence: PMID 14770309, 14770310
   MetaNetX MNXR105726

868. MAR05745
   cysteine [cytosol] + Na+ [extracellular] + proline [extracellular] -> cysteine [extracellular] + Na+ [cytosol] + proline [cytosol]
   Genes: SLC7A6
   Evidence: PMID 14770309, 14770310
   MetaNetX MNXR105752

869. MAR05719
   cysteine [extracellular] + Na+ [extracellular] + threonine [cytosol] -> cysteine [cytosol] + Na+ [cytosol] + threonine [extracellular]
   Genes: SLC7A6 or SLC1A5 or SLC1A4 or SLC7A11
   Evidence: PMID 14770309, 14770310
   MetaNetX MNXR97015

870. MAR05775
   cysteine [cytosol] + Na+ [extracellular] + valine [extracellular] -> cysteine [extracellular] + Na+ [cytosol] + valine [cytosol]
   Genes: SLC7A6
   Evidence: PMID 14770309, 14770310
   MetaNetX MNXR105777

871. MAR05720
   cysteine [extracellular] + homoserine [cytosol] + Na+ [extracellular] -> cysteine [cytosol] + homoserine [extracellular] + Na+ [cytosol]
   Genes: SLC7A6
   Evidence: PMID 14770309, 14770310
   MetaNetX MNXR105727

872. MAR05790
   cysteine [cytosol] + Na+ [extracellular] + threonine [extracellular] -> cysteine [extracellular] + Na+ [cytosol] + threonine [cytosol]
   Genes: SLC7A6 or SLC1A5 or SLC1A4
   Evidence: PMID 14770309, 14770310
   MetaNetX MNXR104838

873. MAR05721
   cysteine [extracellular] + isoleucine [cytosol] + Na+ [extracellular] -> cysteine [cytosol] + isoleucine [extracellular] + Na+ [cytosol]
   Genes: SLC7A6
   Evidence: PMID 14770309, 14770310
   MetaNetX MNXR105728

874. MAR05805
   cysteine [cytosol] + homoserine [extracellular] + Na+ [extracellular] -> cysteine [extracellular] + homoserine [cytosol] + Na+ [cytosol]
   Genes: SLC7A6
   Evidence: PMID 14770309, 14770310
   MetaNetX MNXR105802

875. MAR05867
   cysteine [extracellular] + lysine [cytosol] + Na+ [extracellular] -> cysteine [cytosol] + lysine [extracellular] + Na+ [cytosol]
   Genes: SLC7A6
   Evidence: PMID 14770309, 14770310
   MetaNetX MNXR105863

876. MAR05820
   cysteine [cytosol] + isoleucine [extracellular] + Na+ [extracellular] -> cysteine [extracellular] + isoleucine [cytosol] + Na+ [cytosol]
   Genes: SLC7A6
   Evidence: PMID 14770309, 14770310
   MetaNetX MNXR105817

877. MAR05869
   cysteine [extracellular] + Na+ [extracellular] + ornithine [cytosol] -> cysteine [cytosol] + Na+ [cytosol] + ornithine [extracellular]
   Genes: SLC7A6
   Evidence: PMID 14770309, 14770310
   MetaNetX MNXR105865

878. MAR05915
   cysteine [cytosol] + lysine [extracellular] -> cysteine [extracellular] + lysine [cytosol]
   Genes: SLC7A9 and SLC7A6 and SLC3A1
   Evidence: PMID 14770309, 14770310
   MetaNetX MNXR105911 Closed in the default model.

879. MAR05870
   cysteine [extracellular] + histidine [cytosol] + Na+ [extracellular] -> cysteine [cytosol] + histidine [extracellular] + Na+ [cytosol]
   Genes: SLC7A6
   Evidence: PMID 14770309, 14770310
   MetaNetX MNXR105866

880. MAR05947
   cysteine [cytosol] + ornithine [extracellular] -> cysteine [extracellular] + ornithine [cytosol]
   Genes: SLC7A9 and SLC7A6 and SLC3A1
   Evidence: PMID 14770309, 14770310
   MetaNetX MNXR105942 Closed in the default model.

881. MAR06377
   cysteine [extracellular] + Na+ [extracellular] -> cysteine [cytosol] + Na+ [cytosol]
   Genes: SLC6A15 or SLC1A5 or SLC1A4 or SLC38A4 or SLC6A19 or SLC6A14
   Evidence: PMID 12845534, 10823827, 11452978, 15632147
   MetaNetX MNXR97028 Closed in the default model.

882. MAR05963
   cysteine [cytosol] + histidine [extracellular] -> cysteine [extracellular] + histidine [cytosol]
   Genes: SLC7A9 and SLC7A6 and SLC3A1
   Evidence: PMID 14770309, 14770310
   MetaNetX MNXR105957 Closed in the default model.

883. MAR09599
   chloride [extracellular] + cysteine [extracellular] + 2 Na+ [extracellular] -> chloride [cytosol] + cysteine [cytosol] + 2 Na+ [cytosol]
   Genes: SLC6A9 or SLC6A14 Closed in the default model.

884. MAR05121
   cysteine [cytosol] -> cysteine [mitochondria]
   Evidence: PMID 911815, 12930836, 16288981
   MetaNetX MNXR97029

885. Transport of L-Cysteine with Symport of Sodium And Antiport of Proton by Snat5 Transporter (MAR06887)
   cysteine [extracellular] + H+ [cytosol] + Na+ [extracellular] <-> cysteine [cytosol] + H+ [extracellular] + Na+ [cytosol]
   Genes: SLC38A5
   Evidence: PMID 12845534, 4652039, 18195088
   MetaNetX MNXR97010

886. Cysteine Transport by B0At3 (MAR09876)
   chloride [extracellular] + cysteine [extracellular] + Na+ [extracellular] -> chloride [cytosol] + cysteine [cytosol] + Na+ [cytosol]
   Genes: CLTRN and SLC6A18 Closed in the default model.

887. MAR05070
   histidine [cytosol] -> histidine [extracellular]
   Genes: (SLC7A8 and SLC3A2) or SLC7A2 or SLC7A5 or SLC36A1 or SLC7A1 or SLC43A1 or SLC7A7 or SLC7A3 or SLC43A2
   Evidence: PMID 14770310, 11004451, 15465786, 16082501, 17466261, 7718542, 10049700, 10072483, 10391915, 10574970, 11311135, 11389679, 11557028, 11564694, 11742812, 11827462, 12117417, 12824232, 14574404, 7690540, 9751058, 9759917, 12883891, 16288981, 1904693, 4424190, 6432599, 9868191
   MetaNetX MNXR100649 Closed in the default model.

888. MAR05333
   histidine [extracellular] + Na+ [extracellular] -> histidine [cytosol] + Na+ [cytosol]
   Genes: SLC38A2 or SLC38A4 or SLC6A14
   Evidence: PMID 10823827, 12845534
   MetaNetX MNXR100646 Closed in the default model.

889. MAR05580
   histidine [cytosol] + lysine [extracellular] <-> histidine [extracellular] + lysine [cytosol]
   Genes: SLC7A6 or SLC7A5
   Evidence: PMID 14770309, 14770310
   MetaNetX MNXR105608

890. MAR05335
   H+ [cytosol] + histidine [extracellular] + 2 Na+ [extracellular] -> H+ [extracellular] + histidine [cytosol] + 2 Na+ [cytosol]
   Genes: SLC38A3
   MetaNetX MNXR100648 Closed in the default model.

891. MAR05585
   histidine [cytosol] + ornithine [extracellular] <-> histidine [extracellular] + ornithine [cytosol]
   Genes: SLC7A6 or SLC7A5
   Evidence: PMID 14770309, 14770310
   MetaNetX MNXR105612

892. MAR05955
   glycine [cytosol] + histidine [extracellular] -> glycine [extracellular] + histidine [cytosol]
   Genes: SLC7A9 and SLC7A6 and SLC3A1
   Evidence: PMID 14770309, 14770310
   MetaNetX MNXR105949 Closed in the default model.

893. MAR05589
   glycine [extracellular] + Na+ [extracellular] + serine [cytosol] -> glycine [cytosol] + Na+ [cytosol] + serine [extracellular]
   Genes: SLC7A6 or SLC7A5
   Evidence: PMID 14770309, 14770310
   MetaNetX MNXR105616

894. MAR05632
   glycine [cytosol] + Na+ [extracellular] + serine [extracellular] -> glycine [extracellular] + Na+ [cytosol] + serine [cytosol]
   Genes: SLC7A6 or SLC7A5
   Evidence: PMID 14770309, 14770310
   MetaNetX MNXR105649

895. MAR05590
   glycine [extracellular] + methionine [cytosol] + Na+ [extracellular] -> glycine [cytosol] + methionine [extracellular] + Na+ [cytosol]
   Genes: SLC7A6 or SLC7A5
   Evidence: PMID 14770309, 14770310
   MetaNetX MNXR105617

896. MAR05647
   glycine [cytosol] + methionine [extracellular] + Na+ [extracellular] -> glycine [extracellular] + methionine [cytosol] + Na+ [cytosol]
   Genes: SLC7A6 or SLC7A5
   Evidence: PMID 14770309, 14770310
   MetaNetX MNXR105659

897. MAR05591
   glycine [extracellular] + Na+ [extracellular] + tryptophan [cytosol] -> glycine [cytosol] + Na+ [cytosol] + tryptophan [extracellular]
   Genes: SLC7A6 or SLC7A5
   Evidence: PMID 14770309, 14770310
   MetaNetX MNXR105618

898. MAR05662
   glycine [cytosol] + Na+ [extracellular] + tryptophan [extracellular] -> glycine [extracellular] + Na+ [cytosol] + tryptophan [cytosol]
   Genes: SLC7A6 or SLC7A5
   Evidence: PMID 14770309, 14770310
   MetaNetX MNXR105674

899. MAR05592
   glycine [extracellular] + Na+ [extracellular] + phenylalanine [cytosol] -> glycine [cytosol] + Na+ [cytosol] + phenylalanine [extracellular]
   Genes: SLC7A6 or SLC7A5
   Evidence: PMID 14770309, 14770310
   MetaNetX MNXR105619

900. MAR05677
   glycine [cytosol] + Na+ [extracellular] + phenylalanine [extracellular] -> glycine [extracellular] + Na+ [cytosol] + phenylalanine [cytosol]
   Genes: SLC7A6
   Evidence: PMID 14770309, 14770310
   MetaNetX MNXR105689

901. MAR05593
   glycine [extracellular] + Na+ [extracellular] + tyrosine [cytosol] -> glycine [cytosol] + Na+ [cytosol] + tyrosine [extracellular]
   Genes: SLC7A6 or SLC7A5
   Evidence: PMID 14770309, 14770310
   MetaNetX MNXR105620

902. MAR05692
   glycine [cytosol] + Na+ [extracellular] + tyrosine [extracellular] -> glycine [extracellular] + Na+ [cytosol] + tyrosine [cytosol]
   Genes: SLC7A6
   Evidence: PMID 14770309, 14770310
   MetaNetX MNXR105704

903. MAR05595
   glycine [extracellular] + leucine [cytosol] + Na+ [extracellular] -> glycine [cytosol] + leucine [extracellular] + Na+ [cytosol]
   Genes: SLC7A6 or SLC7A5
   Evidence: PMID 14770309, 14770310
   MetaNetX MNXR105622

904. MAR05722
   glycine [cytosol] + leucine [extracellular] + Na+ [extracellular] -> glycine [extracellular] + leucine [cytosol] + Na+ [cytosol]
   Genes: SLC7A6
   Evidence: PMID 14770309, 14770310
   MetaNetX MNXR105729

905. MAR05596
   glycine [extracellular] + Na+ [extracellular] + proline [cytosol] -> glycine [cytosol] + Na+ [cytosol] + proline [extracellular]
   Genes: SLC7A6 or SLC7A5
   Evidence: PMID 14770309, 14770310
   MetaNetX MNXR105623

906. MAR05737
   glycine [cytosol] + Na+ [extracellular] + proline [extracellular] -> glycine [extracellular] + Na+ [cytosol] + proline [cytosol]
   Genes: SLC7A6
   Evidence: PMID 14770309, 14770310
   MetaNetX MNXR105744

907. MAR05598
   glycine [extracellular] + Na+ [extracellular] + valine [cytosol] -> glycine [cytosol] + Na+ [cytosol] + valine [extracellular]
   Genes: SLC7A6 or SLC7A5
   Evidence: PMID 14770309, 14770310
   MetaNetX MNXR105625

908. MAR05767
   glycine [cytosol] + Na+ [extracellular] + valine [extracellular] -> glycine [extracellular] + Na+ [cytosol] + valine [cytosol]
   Genes: SLC7A6
   Evidence: PMID 14770309, 14770310
   MetaNetX MNXR105769

909. MAR05599
   glycine [extracellular] + Na+ [extracellular] + threonine [cytosol] -> glycine [cytosol] + Na+ [cytosol] + threonine [extracellular]
   Genes: SLC7A6 or SLC7A5
   Evidence: PMID 14770309, 14770310
   MetaNetX MNXR105626

910. MAR05782
   glycine [cytosol] + Na+ [extracellular] + threonine [extracellular] -> glycine [extracellular] + Na+ [cytosol] + threonine [cytosol]
   Genes: SLC7A6
   Evidence: PMID 14770309, 14770310
   MetaNetX MNXR105784

911. MAR05600
   glycine [extracellular] + homoserine [cytosol] + Na+ [extracellular] -> glycine [cytosol] + homoserine [extracellular] + Na+ [cytosol]
   Genes: SLC7A6 or SLC7A5
   Evidence: PMID 14770309, 14770310
   MetaNetX MNXR105627

912. MAR05797
   glycine [cytosol] + homoserine [extracellular] + Na+ [extracellular] -> glycine [extracellular] + homoserine [cytosol] + Na+ [cytosol]
   Genes: SLC7A6
   Evidence: PMID 14770309, 14770310
   MetaNetX MNXR105794

913. MAR05601
   glycine [extracellular] + isoleucine [cytosol] + Na+ [extracellular] -> glycine [cytosol] + isoleucine [extracellular] + Na+ [cytosol]
   Genes: SLC7A6 or SLC7A5
   Evidence: PMID 14770309, 14770310
   MetaNetX MNXR105628

914. MAR05812
   glycine [cytosol] + isoleucine [extracellular] + Na+ [extracellular] -> glycine [extracellular] + isoleucine [cytosol] + Na+ [cytosol]
   Genes: SLC7A6
   Evidence: PMID 14770309, 14770310
   MetaNetX MNXR105809